tRNA charging in Akkermansia muciniphila
Subsystem of Generated by homology with MetaCyc database (JunGeng/Microbiota-D3), a genome-scale metabolic model of Akkermansia muciniphila. It holds 16 reactions and 18 genes.

1. lysinemdashtRNA ligase, EC 6.1.1.6
   ATP + L-lysine + LYS-tRNAs → AMP + Charged-LYS-tRNAs + diphosphate  (system)
   Genes: WP_012419847.1

2. valinemdashtRNA ligase, EC 6.1.1.9
   ATP + L-valine + VAL-tRNAs → AMP + Charged-VAL-tRNAs + diphosphate  (system)
   Genes: WP_012419348.1

3. threoninemdashtRNA ligase, EC 6.1.1.3
   ATP + L-threonine + THR-tRNAs → AMP + Charged-THR-tRNAs + diphosphate  (system)
   Genes: WP_012420764.1

4. glutamatemdashtRNA ligase;glutamyl-tRNAGlu synthetase, EC 6.1.1.17
   ATP + L-glutamate + GLT-tRNAs → AMP + Charged-GLT-tRNAs + diphosphate  (system)
   Genes: gluQRS [WP_012420528.1] or WP_012420916.1

5. asparaginemdashtRNA ligase;asparaginyl-tRNA synthetase, EC 6.1.1.22
   L-asparagine + ASN-tRNAs + ATP → AMP + Charged-ASN-tRNAs + diphosphate  (system)
   Genes: WP_012419741.1

6. isoleucinemdashtRNA ligase, EC 6.1.1.5
   ATP + L-isoleucine + ILE-tRNAs → AMP + Charged-ILE-tRNAs + diphosphate  (system)
   Genes: WP_012419248.1

7. tryptophanmdashtRNA ligase, EC 6.1.1.2
   ATP + L-tryptophan + TRP-tRNAs → AMP + Charged-TRP-tRNAs + diphosphate  (system)
   Genes: WP_012419130.1

8. glutaminyl-tRNA synthetase;glutaminemdashtRNA ligase, EC 6.1.1.18
   ATP + L-glutamine + GLN-tRNAs → AMP + Charged-GLN-tRNAs + diphosphate  (system)
   Genes: WP_012419474.1

9. aspartyl-tRNAAsp synthetase;aspartatemdashtRNA ligase;aspartyl-tRNA synthetase, EC 6.1.1.12
   ASP-tRNAs + ATP + L-aspartate → AMP + Charged-ASP-tRNAs + diphosphate  (system)
   Genes: WP_012420435.1

10. alaninemdashtRNA ligase, EC 6.1.1.7
   ALA-tRNAs + ATP + L-alanine → AMP + Charged-ALA-tRNAs + diphosphate  (system)
   Genes: WP_012420422.1

11. phenylalaninemdashtRNA ligase, EC 6.1.1.20
   ATP + L-phenylalanine + PHE-tRNAs → AMP + Charged-PHE-tRNAs + diphosphate  (system)
   Genes: WP_012421023.1 or WP_012421024.1

12. leucinemdashtRNA ligase, EC 6.1.1.4
   ATP + L-leucine + LEU-tRNAs → AMP + Charged-LEU-tRNAs + diphosphate  (system)
   Genes: leuS [WP_012420688.1]

13. tyrosinemdashtRNA ligase, EC 6.1.1.1
   ATP + L-tyrosine + TYR-tRNAs → AMP + Charged-TYR-tRNAs + diphosphate  (system)
   Genes: WP_123039108.1

14. L-serine:tRNASer ligase (AMP-forming);seryl-tRNAser synthetase, EC 6.1.1.11
   ATP + L-serine + SER-tRNAs → AMP + Charged-SER-tRNAs + diphosphate  (system)
   Genes: serS [WP_012421138.1]

15. cysteinemdashtRNA ligase, EC 6.1.1.16
   ATP + L-cysteine + CYS-tRNAs → AMP + Charged-CYS-tRNAs + diphosphate  (system)
   Genes: WP_012420072.1

16. argininemdashtRNA ligase, EC 6.1.1.19
   L-arginine + ARG-tRNAs + ATP → AMP + Charged-ARG-tRNAs + diphosphate  (system)
   Genes: WP_012421190.1